Nocardioides sp. T5 (Dengtongchu/Genome-metabolic-model): Alternate Carbon Metabolism
Organism: Nocardioides sp. T5
100 reactions and 89 genes.
The model file names no subsystems; reactions are grouped by the subsystem or pathway that their identifiers have in BiGG, VMH, KEGG or MetaCyc, so a group may be only a fragment of its pathway.

- 3-Hydroxypropanal + H+ + Nicotinamide adenine dinucleotide phosphate - reduced <-> 1,3-Propanediol + Nicotinamide adenine dinucleotide phosphate in the cytosol. 1,3-propanediol dehydrogenase, no gene assigned.
- N-acetylmuramate 6-phosphate + H2O -> N-Acetyl-D-glucosamine 6-phosphate + D-Lactate in the cytosol. N-acetylmuramate 6-phosphate hydrolase (EC 4.2.1.126), no gene assigned. Rhea 26410, 26411; KEGG R08555; MetaNetX MNXR95273.
- N-Acetyl-D-glucosamine 6-phosphate + H2O -> Acetate + D-Glucosamine 6-phosphate in the cytosol. N-acetylglucosamine-6-phosphate deacetylase (EC 3.5.1.25), encoded by XPB93391_1. Rhea 22936, 22937; KEGG R02059; MetaNetX MNXR95528.
- Methanol + Nicotinamide adenine dinucleotide <-> Formaldehyde + H+ + Nicotinamide adenine dinucleotide - reduced in the cytosol. Alcohol dehydrogenase (methanol) (EC 1.1.1.244), encoded by XPB92551_1 or XPB94436_1 or XPB95137_1. Rhea 19401, 19402; KEGG R00605; MetaNetX MNXR95708.
- Butanol + Nicotinamide adenine dinucleotide <-> Butanal + H+ + Nicotinamide adenine dinucleotide - reduced in the cytosol. Alcohol dehydrogenase (butanol) (EC 1.1.1.-), encoded by XPB94436_1 or XPB94442_1. Rhea 33199, 33200; KEGG R03544; MetaNetX MNXR95728.
- Butanal + H2O + Nicotinamide adenine dinucleotide -> Butyrate (n-C4:0) + 2 H+ + Nicotinamide adenine dinucleotide - reduced in the cytosol. Aldehyde dehydrogenase (butanal, NAD), encoded by XPB95484_1. MetaNetX MNXR95755.
- Acetyl-CoA + Butyrate (n-C4:0) -> Acetate + Butanoyl-CoA in the cytosol. Acetyl-CoA:butyrate-CoA transferase (EC 2.8.3.8), encoded by XPB96227_1. MetaNetX MNXR96217.
- H2O + Nicotinamide adenine dinucleotide + Phenylacetaldehyde <-> 2 H+ + Nicotinamide adenine dinucleotide - reduced + Phenylacetic acid in the cytosol. Aldehyde dehydrogenase (phenylacetaldehyde, NAD) (EC 1.2.1.39, 1.2.1.5), encoded by XPB94449_1 or XPB95484_1. Rhea 21392, 21393; KEGG R02536; MetaNetX MNXR95743.
- ATP + Coenzyme A + Phenylacetic acid -> AMP + Phenylacetyl-CoA + Diphosphate in the cytosol. Phenylacetate-CoA ligase (EC 6.2.1.30), encoded by XPB95788_1. Rhea 20956, 20957; KEGG R02539; MetaNetX MNXR102315.
- H+ + Nicotinamide adenine dinucleotide phosphate - reduced + O2 + Phenylacetyl-CoA -> H2O + Nicotinamide adenine dinucleotide phosphate + Ring 1,2-epoxyphenylacetyl-CoA in the cytosol. Ring 1,2-phenylacetyl-CoA epoxidase (NADPH), encoded by (XPB95780_1 and XPB95781_1 and XPB95782_1 and XPB96644_1) or (XPB95780_1 and XPB95781_1 and XPB95782_1 and XPB95783_1 and XPB96644_1). MetaNetX MNXR102314.
- Ring 1,2-epoxyphenylacetyl-CoA <-> 2-oxepin-2(3H)-ylideneacetyl-CoA in the cytosol. Ring 1,2-epoxyphenylacetyl-CoA isomerase (oxepin-CoA forming), encoded by XPB93446_1. MetaNetX MNXR103993.
- 2-oxepin-2(3H)-ylideneacetyl-CoA + 2 H2O + Nicotinamide adenine dinucleotide phosphate -> 3-oxo-5,6-dehydrosuberyl-CoA + 2 H+ + Nicotinamide adenine dinucleotide phosphate - reduced in the cytosol. Oxepin-CoA hydrolase/ 3-oxo-5,6-dehydrosuberyl-CoA semialdehyde dehydrogenase (NADP+), encoded by XPB95779_1. Rhea 34875, 34876; MetaNetX MNXR102240.
- 3-oxo-5,6-dehydrosuberyl-CoA + Coenzyme A -> 2,3-dehydroadipyl-CoA + Acetyl-CoA in the cytosol. 3-oxo-5,6-dehydrosuberyl-CoA thiolase (EC 2.3.1.223), encoded by XPB96228_1 or (XPB93446_1 and XPB96228_1). Rhea 34439, 34440; MetaNetX MNXR102241.
- 2,3-dehydroadipyl-CoA + H2O <-> (3S)-3-Hydroxyadipyl-CoA in the cytosol. 2,3-dehydroadipyl-CoA hydratase (EC 4.2.1.17), encoded by XPB95683_1 or XPB95735_1 or XPB96599_1. Rhea 34863, 34864; MetaNetX MNXR97357.
- (3S)-3-Hydroxyadipyl-CoA + Nicotinamide adenine dinucleotide <-> H+ + Nicotinamide adenine dinucleotide - reduced + 3-Oxoadipyl-CoA in the cytosol. 3-hydroxyadipyl-CoA dehydrogenase (NAD+) (EC 1.1.1.157, 1.1.1.35), no gene assigned. Rhea 34851, 34852; KEGG R06941; MetaNetX MNXR100555.
- Acetyl-CoA + Hexanoate (n-C6:0) -> Acetate + Hexanoyl-CoA (n-C6:0CoA) in the cytosol. Acetyl-CoA:hexanoate-CoA transferase (EC 2.8.3.8), encoded by XPB96227_1. MetaNetX MNXR100751.
- H2O + Phenylacetyl-CoA -> Coenzyme A + H+ + Phenylacetic acid in the cytosol. Phenylacetyl-CoA thioesterase, encoded by XPB95784_1.
- H2O + Nicotinamide adenine dinucleotide phosphate + Propanal -> 2 H+ + Nicotinamide adenine dinucleotide phosphate - reduced + Propionate (n-C3:0) in the cytosol. Aldehyde dehydrogenase (propanal, NADP), encoded by XPB94449_1. MetaNetX MNXR95754.
- ADP + Propanoyl phosphate <-> ATP + Propionate (n-C3:0) in the cytosol. Propionate kinase (EC 2.7.2.15), encoded by XPB96179_1. MetaNetX MNXR95897.
- Allantoate + 2 H2O + 2 H+ -> CO2 + 2 Ammonium + (-)-Ureidoglycolate in the cytosol. Allantoate amidohydrolase (EC 3.5.3.9), encoded by XPB94141_1 or XPB95374_1. Rhea 32279, 32280; MetaNetX MNXR95768.
- L-Arginine + H2O -> L-Citrulline + Ammonium in the cytosol. Arginine deiminase (EC 3.5.3.6), encoded by XPB94628_1. Rhea 19597, 19598; KEGG R00552; MetaNetX MNXR95941.
- 2,4-Dihydroxyhept-2-enedioate -> Pyruvate + Succinic semialdehyde in the cytosol. 2,4-dihydroxyhept-2-ene-1,7-dioic acid aldolase (EC 4.1.2.52), no gene assigned. KEGG R01647; MetaNetX MNXR138233.
- Methylisocitrate <-> Pyruvate + Succinate in the cytosol. Methylisocitrate lyase (EC 4.1.3.30), encoded by XPB96251_1. Rhea 16809, 16810; KEGG R00409; MetaNetX MNXR101415.
- 2,5-diketo-D-gluconate + H+ + Nicotinamide adenine dinucleotide phosphate - reduced -> 2-Dehydro-L-gulonate + Nicotinamide adenine dinucleotide phosphate in the cytosol. 2,5-diketo-D-gluconate reductase, encoded by XPB94114_1. MetaNetX MNXR97489.
- 2-Dehydro-L-gulonate + H+ + Nicotinamide adenine dinucleotide - reduced -> D-Gluconate + Nicotinamide adenine dinucleotide in the cytosol. 2-Dehydro-L-gulonate reductase to gluconate (NADH), no gene assigned. MetaNetX MNXR94785.
- D-Gluconate + Nicotinamide adenine dinucleotide <-> 5-Dehydro-D-gluconate + H+ + Nicotinamide adenine dinucleotide - reduced in the cytosol. 5-keto-D-gluconate 5-reductase, encoded by XPB96249_1.
- 5-Dehydro-D-gluconate + H+ + Nicotinamide adenine dinucleotide phosphate - reduced -> D-Gluconate + Nicotinamide adenine dinucleotide phosphate in the cytosol. 5-dehydro-D-gluconate reductase (EC 1.1.1.69), encoded by XPB96249_1. Rhea 23936, 23937; KEGG R01740; MetaNetX MNXR95065.
- ATP + D-Gluconate -> 6-Phospho-D-gluconate + ADP + H+ in the cytosol. Gluconokinase (EC 2.7.1.12), encoded by XPB93704_1. Rhea 19433, 19434; KEGG R01737; MetaNetX MNXR100390.
- 5-Dehydro-D-gluconate + H+ + Nicotinamide adenine dinucleotide - reduced <-> L-Idonate + Nicotinamide adenine dinucleotide in the cytosol. L-idonate 5-dehydrogenase (EC 1.1.1.264, 1.1.1.366), no gene assigned. Rhea 21172, 21173; KEGG R05683; MetaNetX MNXR100801.
- 2-Deoxy-D-ribose 5-phosphate -> Acetaldehyde + Glyceraldehyde 3-phosphate in the cytosol. Deoxyribose-phosphate aldolase (EC 4.1.2.4), encoded by XPB95485_1. Rhea 12821, 12822; KEGG R01066; MetaNetX MNXR97787.
- Acetaldehyde + H2O + Nicotinamide adenine dinucleotide -> Acetate + 2 H+ + Nicotinamide adenine dinucleotide - reduced in the cytosol. Aldehyde dehydrogenase (acetaldehyde, NAD) (EC 1.2.1.3, 1.2.1.5), encoded by XPB94449_1 or XPB95484_1 or XPB96244_1. Rhea 25294, 25295; KEGG R00710; MetaNetX MNXR95749.
- Acetaldehyde + H2O + Nicotinamide adenine dinucleotide phosphate -> Acetate + 2 H+ + Nicotinamide adenine dinucleotide phosphate - reduced in the cytosol. Aldehyde dehydrogenase (acetaldehyde, NADP) (EC 1.2.1.-, 1.2.1.4, 1.2.1.5), encoded by XPB93721_1 or XPB94101_1 or XPB94449_1 or XPB95484_1 or XPB96244_1. Rhea 25298, 25299; KEGG R00711; MetaNetX MNXR95750.
- Glyceraldehyde 3-phosphate + H2O -> D-Glyceraldehyde + Phosphate in the cytosol. Glyceraldehyde-3-phosphate phosphatase, encoded by XPB92444_1.
- D-Glyceraldehyde + H+ + Nicotinamide adenine dinucleotide - reduced <-> Glycerol + Nicotinamide adenine dinucleotide in the cytosol. Alcohol dehydrogenase (glycerol) (EC 1.1.1.21, 1.1.1.72), encoded by XPB92483_1 or XPB94442_1 or XPB94449_1. Rhea 30027, 30028; KEGG R01036; MetaNetX MNXR95709.
- ATP + Glycerol -> ADP + Glycerol 3-phosphate + H+ in the cytosol. Glycerol kinase (EC 2.7.1.30), encoded by XPB92952_1. Rhea 21644, 21645; KEGG R00847; MetaNetX MNXR100348.
- Glycerol 3-phosphate + H2O -> Glycerol + Phosphate in the cytosol. Glycerol-3-phosphatase (EC 3.1.3.2, 3.1.3.21), encoded by XPB92588_1 or XPB96756_1. KEGG R00841; MetaNetX MNXR99894.
- D-tartrate -> H2O + Oxaloacetate in the cytosol. D(-)-tartrate dehydratase (EC 4.2.1.81), encoded by XPB93531_1. Rhea 18289, 18290; KEGG R00340; MetaNetX MNXR97802.
- D-Fructose 1-phosphate + H2O -> D-Fructose + Phosphate in the cytosol. D-fructose 1-phosphate phosphatase, encoded by XPB92444_1 or XPB94638_1.
- ATP + D-Fructose -> ADP + D-Fructose 6-phosphate + H+ in the cytosol. Hexokinase (D-fructose:ATP) (EC 2.7.1.1, 2.7.1.4), encoded by XPB95071_1 or XPB95382_1. KEGG R00867; MetaNetX MNXR100614.
- D-Fructose 6-phosphate + H2O -> D-Fructose + Phosphate in the cytosol. D-fructose 6-phosphate phosphatase, encoded by XPB92444_1 or XPB94638_1. MetaNetX MNXR99077.
- D-Glucose <-> D-Fructose in the cytosol. Xylose isomerase (EC 5.3.1.5), encoded by XPB93149_1. Rhea 28546, 28547; KEGG R00307; MetaNetX MNXR105254.
- D-Mannose 6-phosphate <-> D-Fructose 6-phosphate in the cytosol. Mannose-6-phosphate isomerase (EC 5.3.1.8), encoded by XPB94738_1 or XPB94898_1. KEGG R01819; MetaNetX MNXR101382.
- Nicotinamide adenine dinucleotide + D-Sorbitol 6-phosphate <-> D-Fructose 6-phosphate + H+ + Nicotinamide adenine dinucleotide - reduced in the cytosol. Sorbitol-6-phosphate dehydrogenase (EC 1.1.1.140), no gene assigned. Rhea 19837, 19838; KEGG R05607; MetaNetX MNXR104285.
- ATP + D-Fructose 1-phosphate -> ADP + D-Fructose 1,6-bisphosphate + H+ in the cytosol. Fructose-1-phosphate kinase (EC 2.7.1.56), encoded by XPB93037_1. Rhea 14213, 14214; MetaNetX MNXR99652.
- Psicoselysine <-> Fructoselysine in the cytosol. Fructoselysine 3-epimerase, encoded by XPB94995_1. Rhea 28390, 28391; MetaNetX MNXR99654.
- ATP + Fructoselysine -> ADP + Fructoselysine Phosphate + H+ in the cytosol. Fructoselysine Kinase, no gene assigned. MetaNetX MNXR99655.
- Fructoselysine Phosphate + H2O <-> D-Glucose 6-phosphate + L-Lysine in the cytosol. Fructoselysine phosphate deglycase, no gene assigned. MetaNetX MNXR99653.
- D-Glucose 1-phosphate <-> D-Glucose 6-phosphate in the cytosol. Phosphoglucomutase (EC 5.4.2.2, 5.4.2.5, 5.4.2.8), encoded by XPB94816_1 or XPB96478_1. KEGG R08639; MetaNetX MNXR102548.
- D-Glucose 6-phosphate + UDPglucose -> H+ + Alpha,alpha'-Trehalose 6-phosphate + UDP in the cytosol. Alpha,alpha-trehalose-phosphate synthase (UDP-forming) (EC 2.4.1.15), encoded by XPB95174_1. Rhea 18889, 18890; KEGG R00836, R06043; MetaNetX MNXR143415.
- H2O + Alpha,alpha'-Trehalose 6-phosphate -> D-Glucose 6-phosphate + D-Glucose in the cytosol. Trehalose-6-phosphate hydrolase (EC 3.2.1.122, 3.2.1.93), encoded by XPB94852_1. Rhea 23008, 23009; KEGG R00837, R06113; MetaNetX MNXR104925.
- H2O + Alpha,alpha'-Trehalose 6-phosphate -> Phosphate + Trehalose in the cytosol. Trehalose-phosphatase (EC 3.1.3.12), encoded by XPB94815_1 or XPB95177_1. Rhea 23420, 23421; KEGG R02778, R06228; MetaNetX MNXR104926.
- Trehalose <-> Maltose in the cytosol. Maltose trehalose isomerase (EC 5.4.99.16), encoded by XPB92797_1 or XPB96649_1. Rhea 15145, 15146; KEGG R01557, R06218; MetaNetX MNXR101757.
- Maltose + Maltotriose -> D-Glucose + Maltotetraose in the cytosol. Amylomaltase (maltotriose) (EC 2.4.1.25), encoded by XPB94150_1. MetaNetX MNXR95800.
- Maltose + Maltotetraose -> D-Glucose + Maltopentaose in the cytosol. Amylomaltase (maltotetraose) (EC 2.4.1.25), encoded by XPB94150_1. MetaNetX MNXR95801.
- Maltose + Maltopentaose -> D-Glucose + Maltohexaose in the cytosol. Amylomaltase (maltopentaose) (EC 2.4.1.25), encoded by XPB94150_1. MetaNetX MNXR95802.
- Maltose + Maltohexaose -> D-Glucose + Maltoheptaose in the cytosol. Amylomaltase (maltohexaose) (EC 2.4.1.25), encoded by XPB94150_1. MetaNetX MNXR95803.
- H2O + Maltoheptaose -> D-Glucose + Maltohexaose in the cytosol. Maltodextrin glucosidase (maltoheptaose) (EC 3.2.1.20), encoded by XPB94852_1 or XPB95162_1. MetaNetX MNXR101623.
- H2O + Maltohexaose -> D-Glucose + Maltopentaose in the cytosol. Maltodextrin glucosidase (maltohexaose) (EC 3.2.1.20), encoded by XPB94852_1 or XPB95162_1. MetaNetX MNXR101622.
- H2O + Maltopentaose -> D-Glucose + Maltotetraose in the cytosol. Maltodextrin glucosidase (maltopentaose) (EC 3.2.1.20, 3.2.1.74), encoded by XPB94852_1 or XPB95162_1. MetaNetX MNXR101621.
- H2O + Maltotetraose -> D-Glucose + Maltotriose in the cytosol. Maltodextrin glucosidase (maltotetraose), encoded by XPB94852_1 or XPB95162_1. MetaNetX MNXR101620.
- H2O + Maltotriose -> D-Glucose + Maltose in the cytosol. Maltodextrin glucosidase (maltotriose) (EC 3.2.1.20), encoded by XPB94852_1 or XPB95162_1. MetaNetX MNXR101619.
- H2O + Trehalose -> 2 D-Glucose in the cytosol. Alpha,alpha-trehalase (EC 3.2.1.28), no gene assigned. Rhea 20868, 20869; KEGG R00010, R06103; MetaNetX MNXR95163.
- H2O + Melibiose -> D-Galactose + D-Glucose in the cytosol. A-galactosidase (melibiose) (EC 3.2.1.22), encoded by XPB93550_1 or XPB95162_1. MetaNetX MNXR138470.
- ATP + D-Galactose <-> ADP + Alpha-D-Galactose 1-phosphate + H+ in the cytosol. Galactokinase (EC 2.7.1.6), encoded by XPB96326_1. Rhea 13553, 13554; KEGG R01092; MetaNetX MNXR99985.
- Galactitol 1-phosphate + Nicotinamide adenine dinucleotide <-> H+ + Nicotinamide adenine dinucleotide - reduced + D-Tagatose 6-phosphate in the cytosol. Galactitol-1-phosphate dehydrogenase (EC 1.1.1.251), no gene assigned. KEGG R05571; MetaNetX MNXR100275.
- 3-Phosphohydroxypyruvate + H2O -> Hydroxypyruvate + Phosphate in the cytosol. 3-phosphohydroxypyruvate phosphatase, encoded by XPB94779_1.
- H+ + Hydroxypyruvate + Nicotinamide adenine dinucleotide - reduced -> (R)-Glycerate + Nicotinamide adenine dinucleotide in the cytosol. Hydroxypyruvate reductase (NADH) (EC 1.1.1.26, 1.1.1.29, 1.1.1.81), encoded by XPB95999_1. Rhea 17905, 17906; KEGG R01388; MetaNetX MNXR100325.
- 2-Inosose + H+ + Nicotinamide adenine dinucleotide phosphate - reduced -> Myo-Inositol + Nicotinamide adenine dinucleotide phosphate in the cytosol. Ketoinositol reductase, encoded by XPB93150_1. MetaNetX MNXR100838.
- Myo-Inositol + O2 <-> D-Glucuronate + H2O + H+ in the cytosol. Myo-Inositol:oxygen oxidoreductase (EC 1.13.99.1), no gene assigned. Rhea 23696, 23697; KEGG R01184; MetaNetX MNXR100839.
- H2O + Lactose -> D-Galactose + D-Glucose in the cytosol. B-galactosidase (EC 3.2.1.108, 3.2.1.23), encoded by XPB96323_1. Rhea 10076, 10077; KEGG R01100, R06114; MetaNetX MNXR101000.
- H2O + Lactose -> D-Galactose + D-Glucose in the periplasm. B-galactosidase (EC 3.2.1.108, 3.2.1.23), no gene assigned. Rhea 10076, 10077; KEGG R01100, R06114; MetaNetX MNXR101000.
- H2O + L-Lactaldehyde + Nicotinamide adenine dinucleotide -> 2 H+ + L-Lactate + Nicotinamide adenine dinucleotide - reduced in the cytosol. Lactaldehyde dehydrogenase (EC 1.2.1.22), encoded by XPB94449_1 or XPB95484_1. Rhea 14277, 14278; KEGG R01446; MetaNetX MNXR101018.
- H+ + L-Lactaldehyde + Nicotinamide adenine dinucleotide - reduced <-> (S)-Propane-1,2-diol + Nicotinamide adenine dinucleotide in the cytosol. Lacaldehyde reductase (S-propane-1,2-diol forming) (EC 1.1.1.77), encoded by XPB94916_1 or XPB95137_1. Rhea 15933, 15934; KEGG R02258; MetaNetX MNXR95714.
- Flavin adenine dinucleotide oxidized + Isovaleryl-CoA <-> 3-Methylbut-2-enoyl-CoA + Flavin adenine dinucleotide reduced in the cytosol. 3-Methylbutanoyl-CoA:(acceptor) 2,3-oxidoreductase (EC 1.3.8.4, 1.3.8.7, 1.3.99.10), no gene assigned. Rhea 12276, 12277; KEGG R04095; MetaNetX MNXR95318.
- 2-Methylcitrate -> Cis-2-Methylaconitate + H2O in the cytosol. 2-methylcitrate dehydratase (EC 4.2.1.79), no gene assigned. Rhea 17725, 17726; KEGG R04424; MetaNetX MNXR101413.
- Cis-2-Methylaconitate + H2O <-> Methylisocitrate in the cytosol. 2-methylisocitrate dehydratase (EC 4.2.1.99), encoded by XPB96584_1. Rhea 17941, 17942; KEGG R04425; MetaNetX MNXR101580.
- Succinyl-CoA -> (S)-Methylmalonyl-CoA in the cytosol. Methylmalonyl-CoA mutase, encoded by XPB95894_1. MetaNetX MNXR101660.
- H+ + (S)-Methylmalonyl-CoA -> CO2 + Propanoyl-CoA in the cytosol. Methylmalonyl-CoA decarboxylase (EC 4.1.1.41, 4.1.1.9), no gene assigned. Rhea 21396, 21397; KEGG R00923; MetaNetX MNXR101656.
- Phosphate + Propanoyl-CoA -> Coenzyme A + Propanoyl phosphate in the cytosol. Phosphate acetyltransferase (EC 2.3.1.222, 2.3.1.8), encoded by XPB96178_1. Rhea 28046, 28047; KEGG R00921; MetaNetX MNXR102416.
- (R)-Methylmalonyl-CoA <-> (S)-Methylmalonyl-CoA in the cytosol. Methylmalonyl-CoA epimerase (EC 5.1.99.1), encoded by XPB94305_1 or XPB95919_1. Rhea 20553, 20554; KEGG R02765; MetaNetX MNXR101657.
- Succinyl-CoA -> (R)-Methylmalonyl-CoA in the cytosol. Methylmalonyl-CoA mutase (EC 5.4.99.2), encoded by XPB94927_1 or XPB95894_1 or (XPB95451_1 and XPB95452_1). Rhea 22888, 22889; KEGG R00833; MetaNetX MNXR101661.
- 2-Phosphoglycolate + H2O -> Glycolate + Phosphate in the cytosol. Phosphoglycolate phosphatase (EC 3.1.3.18), encoded by XPB92444_1 or XPB94883_1. Rhea 14369, 14370; KEGG R01334; MetaNetX MNXR102543.
- Glycolate + Ubiquinone-8 -> Glyoxylate + Ubiquinol-8 in the cytosol. Glycolate oxidase, encoded by XPB93104_1. MetaNetX MNXR100339.
- Glycolate + Menaquinone 8 -> Glyoxylate + Menaquinol 8 in the cytosol. Glycolate oxidase, encoded by XPB93104_1 or XPB93743_1. MetaNetX MNXR100340.
- 2-Demethylmenaquinone 8 + Glycolate -> 2-Demethylmenaquinol 8 + Glyoxylate in the cytosol. Glycolate oxidase, encoded by XPB93104_1. MetaNetX MNXR100341.
- D-Mannose 1-phosphate <-> D-Mannose 6-phosphate in the cytosol. Phosphomannomutase (EC 5.4.2.8), encoded by XPB95491_1. Rhea 11140, 11141; KEGG R01818; MetaNetX MNXR101729.
- H2O + D-Mannose 6-phosphate -> D-Mannose + Phosphate in the cytosol. Mannose 6-phosphate phosphatase, encoded by XPB92444_1 or XPB94638_1. Rhea 28554, 28555; MetaNetX MNXR101671.
- ATP + D-Mannose -> ADP + H+ + D-Mannose 6-phosphate in the cytosol. Hexokinase (D-mannose:ATP) (EC 2.7.1.1, 2.7.1.7), encoded by XPB95382_1. Rhea 11028, 11029; KEGG R01326; MetaNetX MNXR95795.
- ATP + Alpha-D-Ribose 1-phosphate -> ADP + H+ + D-Ribose 1,5-bisphosphate in the cytosol. Ribose 1-phosphokinase, no gene assigned. Rhea 29775, 29776; MetaNetX MNXR103408.
- ATP + D-Ribose 1,5-bisphosphate -> ADP + 5-Phospho-alpha-D-ribose 1-diphosphate in the cytosol. Ribose-1,5-bisphosphokinase (EC 2.7.4.23), no gene assigned. Rhea 20109, 20110; KEGG R06836; MetaNetX MNXR103407.
- H2O + D-Ribulose 5-phosphate -> Phosphate + D-Ribulose in the cytosol. Ribulose-5-Phosphate Phosphatase, encoded by XPB92444_1.
- H2O + Sucrose -> D-Fructose + D-Glucose in the cytosol. Sucrose hydrolyzing enzyme (EC 2.4.1.10, 2.4.1.4, 2.4.1.9, 3.2.1.10, 3.2.1.20, 3.2.1.26, 3.2.1.48), encoded by XPB94852_1. KEGG R00801, R06087; MetaNetX MNXR104638.
- UDPglucose <-> UDPgalactose in the cytosol. UDPglucose 4-epimerase (EC 5.1.3.2), encoded by XPB93634_1 or XPB93960_1 or XPB94047_1 or XPB94801_1 or XPB95008_1 or XPB96325_1. Rhea 22168, 22169; KEGG R00291; MetaNetX MNXR143428.
- Flavin adenine dinucleotide oxidized + Pentanoyl-CoA <-> Flavin adenine dinucleotide reduced + Pent-2-enoyl-CoA in the cytosol. Acyl-CoA dehydrogenase (pentanoyl-CoA), encoded by XPB93492_1 or XPB95311_1 or XPB95609_1. Rhea 43456, 43457; MetaNetX MNXR105196.
- D-Xylose <-> D-Xylulose in the cytosol. Xylose isomerase (EC 5.3.1.5), encoded by XPB93149_1. Rhea 22816, 22817; KEGG R01432; MetaNetX MNXR105253.
- ATP + D-Xylulose -> ADP + H+ + D-Xylulose 5-phosphate in the cytosol. Xylulokinase (EC 2.7.1.17), encoded by XPB93155_1. Rhea 10964, 10965; KEGG R01639; MetaNetX MNXR105255.
- Dihydroxyacetone phosphate + H2O -> Dihydroxyacetone + Phosphate in the cytosol. Alkaline phosphatase (EC 3.1.3.1, 3.1.3.2), encoded by XPB92652_1. Rhea 51728, 51729; KEGG R01010; MetaNetX MNXR95764.
- Dihydroxyacetone + Phosphoenolpyruvate -> Dihydroxyacetone phosphate + Pyruvate in the cytosol. Dihydroxyacetone phosphotransferase (EC 2.7.1.121), encoded by XPB93039_1. Rhea 18381, 18382; KEGG R01012; MetaNetX MNXR97364.
- H2O + Alpha-D-Ribose 5-phosphate -> Phosphate + D-Ribose in the cytosol. Ribose 5-phosphate phosphatase, encoded by XPB92444_1 or XPB94638_1 or XPB96756_1. MetaNetX MNXR103410.
- ATP + D-Ribose -> ADP + H+ + Alpha-D-Ribose 5-phosphate in the cytosol. Ribokinase (EC 2.7.1.15), encoded by XPB96734_1. MetaNetX MNXR103431.

Genes: XPB96249_1, XPB93391_1, XPB92551_1, XPB94436_1, XPB95137_1, XPB92483_1, XPB94442_1, XPB94449_1, XPB95484_1, XPB96244_1, XPB93721_1, XPB94101_1, XPB92652_1, XPB94141_1, XPB95374_1, XPB94150_1, XPB94628_1, XPB96227_1, XPB95683_1, XPB95735_1, XPB96599_1, XPB93039_1, XPB94114_1, XPB95485_1, XPB93531_1, XPB92444_1, XPB94638_1, XPB93037_1, XPB94995_1, XPB92588_1, XPB96756_1, XPB96326_1, XPB93550_1, XPB95162_1, XPB93104_1, XPB93743_1, XPB92952_1, XPB93704_1, XPB95382_1, XPB95071_1, XPB94779_1, XPB95999_1, XPB93150_1, XPB96323_1, XPB94916_1, XPB94738_1, XPB94898_1, XPB96251_1, XPB96584_1, XPB94852_1, XPB94305_1, XPB95919_1, XPB95894_1, XPB94927_1, XPB95451_1, XPB95452_1, XPB92797_1, XPB96649_1, XPB95779_1, XPB96228_1, XPB93446_1, XPB95780_1, XPB95781_1, XPB95782_1, XPB96644_1, XPB95783_1, XPB95788_1, XPB95784_1, XPB94883_1, XPB94816_1, XPB96478_1, XPB95491_1, XPB96179_1, XPB96178_1, XPB96734_1, XPB94815_1, XPB95177_1, XPB95174_1, XPB93634_1, XPB93960_1, XPB94047_1, XPB94801_1, XPB95008_1, XPB96325_1, XPB93492_1, XPB95311_1, XPB95609_1, XPB93149_1, XPB93155_1